Pathway: Biosynthesis of nucleotide sugars - Rickettsia prowazekii GvV257
KEGG pathway rpg01250
Organism: Rickettsia prowazekii GvV257 (Prokaryotes > Bacteria > Alphaproteobacteria > Rickettsia)
Projected from a reference pathway through KEGG orthologs, so not all of it need apply to this organism.
Class: Pathway map

CMP-KDO biosynthesis, ribulose-5P => CMP-KDO (module M00063, partly present)
1) D-Ribulose 5-phosphate => D-Arabinose 5-phosphate. D-Arabinose 5-phosphate <=> D-Ribulose 5-phosphate (R01530, EC 5.3.1.13). Catalysed by arabinose-5-phosphate isomerase: MA5_03790.
2) D-Arabinose 5-phosphate => 3-Deoxy-D-manno-octulosonate 8-phosphate. 3-Deoxy-D-manno-octulosonate 8-phosphate + Orthophosphate <=> Phosphoenolpyruvate + D-Arabinose 5-phosphate + H2O (R03254, EC 2.5.1.55). Catalysed by 2-dehydro-3-deoxyphosphooctonate aldolase (KDO 8-P synthase): MA5_01675.
3) 3-Deoxy-D-manno-octulosonate 8-phosphate => 3-Deoxy-D-manno-octulosonate. Reaction R03350. No gene is listed for this step.
4) 3-Deoxy-D-manno-octulosonate => CMP-3-deoxy-D-manno-octulosonate. CTP + 3-Deoxy-D-manno-octulosonate <=> Diphosphate + CMP-3-deoxy-D-manno-octulosonate (R03351, EC 2.7.7.38). Catalysed by 3-deoxy-manno-octulosonate cytidylyltransferase (CMP-KDO synthetase): MA5_03205.

Further reactions
  N-Acetyl-alpha-D-glucosamine 1-phosphate => UDP-N-acetyl-alpha-D-glucosamine. UTP + N-Acetyl-alpha-D-glucosamine 1-phosphate <=> Diphosphate + UDP-N-acetyl-alpha-D-glucosamine (R00416, EC 2.7.7.23). Catalysed by UDP-N-acetylglucosamine pyrophosphorylase: MA5_03565.
  UDP-N-acetyl-alpha-D-glucosamine => UDP-N-acetyl-3-(1-carboxyvinyl)-D-glucosamine. Phosphoenolpyruvate + UDP-N-acetyl-alpha-D-glucosamine <=> UDP-N-acetyl-3-(1-carboxyvinyl)-D-glucosamine + Orthophosphate (R00660, EC 2.5.1.7). Catalysed by UDP-N-acetylglucosamine 1-carboxyvinyltransferase: MA5_04145.
  UDP-N-acetyl-3-(1-carboxyvinyl)-D-glucosamine => UDP-N-acetylmuramate. UDP-N-acetylmuramate + NAD+ <=> UDP-N-acetyl-3-(1-carboxyvinyl)-D-glucosamine + NADH + H+ (R03191, EC 1.3.1.98). Catalysed by UDP-N-acetylmuramate dehydrogenase: murB (MA5_02570).
  UDP-N-acetyl-3-(1-carboxyvinyl)-D-glucosamine => UDP-N-acetylmuramate. UDP-N-acetylmuramate + NADP+ <=> UDP-N-acetyl-3-(1-carboxyvinyl)-D-glucosamine + NADPH + H+ (R03192, EC 1.3.1.98). Catalysed by UDP-N-acetylmuramate dehydrogenase: murB.
  D-Mannose 6-phosphate <=> D-Mannose 1-phosphate (R01818, EC 5.4.2.8). Catalysed by phosphomannomutase: MA5_03810.
  dTDP-4-dehydro-beta-L-rhamnose => dTDP-L-rhamnose. dTDP-L-rhamnose + NADP+ <=> dTDP-4-dehydro-beta-L-rhamnose + NADPH + H+ (R02777, EC 1.1.1.133). Catalysed by dTDP-4-dehydrorhamnose reductase: MA5_02980.
  UDP-2-acetamido-2,6-dideoxy-beta-L-talose <=> UDP-N-acetyl-beta-L-fucosamine (R10676, EC 5.1.3.28). Catalysed by UDP-N-acetyl-L-fucosamine synthase: MA5_02990.
  UDP-glucose => UDP-glucuronate. UDP-glucose + H2O + 2 NAD+ <=> UDP-glucuronate + 2 NADH + 2 H+ (R00286, EC 1.1.1.22). Catalysed by UDPglucose 6-dehydrogenase: MA5_00860.
  UDP-N-acetyl-alpha-D-glucosamine <=> UDP-N-acetyl-D-mannosamine (R00420, EC 5.1.3.14). Catalysed by UDP-N-acetylglucosamine 2-epimerase (non-hydrolysing): MA5_02990.
  UDP-glucose <=> UDP-alpha-D-galactose (R00291, EC 5.1.3.2). Catalysed by UDP-glucose 4-epimerase: MA5_02985.
